One subsystem of Zea_mays_SEED_model (dengxiao01/model_contorl), a genome-scale metabolic model of Zea mays: 3 reactions and 2 genes.
The model file names no subsystems; reactions are grouped by the subsystem or pathway that their identifiers have in BiGG, VMH, KEGG or MetaCyc, so a group may be only a fragment of its pathway.

1. ATP:NADH 2'-phosphotransferase, EC 2.7.1.86
   ATP + NADH → NADPH + ADP + H+  (cytosol_0)
   Genes: LOC100285591 or LOC100281602

2. ATP:NADH 2'-phosphotransferase, EC 2.7.1.86
   ATP + NADH → NADPH + ADP + H+  (peroxisome_0)
   Genes: LOC100285591 or LOC100281602

3. RXN-7703, EC 3.1.3.-
   H2O + NADPH ⇌ NADH + Phosphate  (cytosol_0)
   Genes: unknown gene

Subsystem: NAD/NADH phosphorylation and dephosphorylation